One subsystem of AGORA2 Lactobacillus iners LEAF 2062A h1, a genome-scale metabolic model of Lactobacillus iners LEAF 2062A h1, version 2.01: 111 reactions and 31 genes.
Reactions are grouped by the subsystem they have in other AGORA2 strains.

1. 14-methyl-hexa-decanoyl-ACP[acyl-carrier-protein] transferase, EC 2.3.1.180
   14-methyl-hexa-decanoyl-ACP + CoA <-> acyl carrier protein + fa12coa,Anteiso-C17:0 CoA Anteisoheptadecanoyl-CoA  (cytoplasm)

2. 2-methylbutanoyl-CoA[acyl-carrier-protein] transferase, EC 2.3.1.180
   2-methylbutanoyl-CoA(4-) + acyl carrier protein <-> 2-methylbutanoyl-ACP,2-methylbutyryl-ACP + CoA  (cytoplasm)

3. 15-methyl-hexa-decanoyl-ACP[acyl-carrier-protein] transferase, EC 2.3.1.180
   15-methyl-hexa-decanoyl-ACP + CoA <-> acyl carrier protein + fa11coa, Iso-C17:0 CoA Isoheptadecanoyl-CoA  (cytoplasm)

4. 3-methylbutanoyl-CoA[acyl-carrier-protein] transferase, EC 2.3.1.180
   acyl carrier protein + Isovaleryl-CoA <-> 3-methylbutanoyl-ACP,isovaleryl-ACP + CoA  (cytoplasm)

5. isoheptadecanoyl-1-acylglycerol-3-phosphate O-acyltransferase, EC 2.3.1.51
   1-isoheptadecanoyl-sn-glycerol 3-phosphate (15-methyl-hexadecanoyl, iso-C17) + fa11coa, Iso-C17:0 CoA Isoheptadecanoyl-CoA -> CoA + 1,2-diisoheptadecanoyl-sn-glycerol 3-phosphate (15-methyl-hexadecanoyl, iso-C17)  (cytoplasm)
   Genes: HMPREF9218_RS02560 or WP_006736057.1

6. isoheptadecanoyl-phosphatidate cytidylyltransferase, EC 2.7.7.41
   CTP + H+ + 1,2-diisoheptadecanoyl-sn-glycerol 3-phosphate (15-methyl-hexadecanoyl, iso-C17) -> CDP-1,2-diisoheptadecanoylglycerol (15-methyl-hexadecanoyl, iso-C17) + Diphosphate  (cytoplasm)
   Genes: WP_006729134.1 or HMPREF9218_RS02525

7. isoheptadecanoyl-CDPdiacylglycerolsn-glycerol-3-phosphate 3-phosphatidyltransferase, EC 2.7.8.5
   CDP-1,2-diisoheptadecanoylglycerol (15-methyl-hexadecanoyl, iso-C17) + Glycerol 3-phosphate -> CMP + H+ + Phosphatidylglycerophosphate (15-methyl-hexadecanoyl, iso-C17)  (cytoplasm)
   Genes: HMPREF9218_RS03045 or WP_006730064.1

8. isoheptadecanoyl-Phosphatidylglycerophosphate phosphohydrolase, EC 3.1.3.27
   H2O + Phosphatidylglycerophosphate (15-methyl-hexadecanoyl, iso-C17) -> Phosphatidylglycerol (15-methyl-hexadecanoyl, iso-C17) + phosphate  (cytoplasm)

9. isoheptadecanoyl-cardiolipin synthase, EC 2.7.8.-
   2 Phosphatidylglycerol (15-methyl-hexadecanoyl, iso-C17) <-> cardiolipin (15-methyl-hexadecanoyl, iso-C17) + Glycerol  (cytoplasm)
   Genes: HMPREF9218_RS04140

10. myristoyl-cardiolipin synthase, EC 2.7.8.-
   2 Phosphatidylglycerol (ditetradecanoyl, n-C14:0) <-> cardiolipin (tetratetradecanoyl, n-C14:0) + Glycerol  (cytoplasm)
   Genes: HMPREF9218_RS04140

11. palmitoyl-cardiolipin synthase, EC 2.7.8.-
   2 Phosphatidylglycerol (dihexadecanoyl, n-C16:0) <-> cardiolipin (tetrahexadecanoyl, n-C16:0) + Glycerol  (cytoplasm)
   Genes: HMPREF9218_RS04140

12. stearoyl-cardiolipin synthase, EC 2.7.8.-
   2 Phosphatidylglycerol (dioctadecanoyl, n-C18:0) <-> cardiolipin (tetraoctadecanoyl, n-C18:0) + Glycerol  (cytoplasm)
   Genes: HMPREF9218_RS04140

13. anteisopentadecanoyl-cardiolipin synthase, EC 2.7.8.-
   2 Phosphatidylglycerol (12-methyl-tetradecanoyl, anteiso-C15) <-> cardiolipin (12-methyl-tetradecanoyl, anteiso-C15) + Glycerol  (cytoplasm)
   Genes: HMPREF9218_RS04140

14. anteisoheptadecanoyl-cardiolipin synthase, EC 2.7.8.-
   2 Phosphatidylglycerol (14-methyl-hexadecanoyl, anteiso-C17) <-> cardiolipin (14-methyl-hexadecanoyl, anteiso-C17) + Glycerol  (cytoplasm)
   Genes: HMPREF9218_RS04140

15. isotetradecanoyl-cardiolipin synthase, EC 2.7.8.-
   2 Phosphatidylglycerol (12-methyltridecanoyl, iso-C14) <-> cardiolipin (12-methyl-tridecanoyl, iso-C14) + Glycerol  (cytoplasm)
   Genes: HMPREF9218_RS04140

16. isopentadecanoyl-cardiolipin synthase, EC 2.7.8.-
   2 Phosphatidylglycerol (13-methyltetradecanoyl, iso-C15) <-> cardiolipin (13-methyl-tetradecanoyl, iso-C15) + Glycerol  (cytoplasm)
   Genes: HMPREF9218_RS04140

17. isohexadecanoyl-cardiolipin synthase, EC 2.7.8.-
   2 Phosphatidylglycerol (14-methylpentadecanoyl, iso-C16) <-> cardiolipin (14-methyl-pentadecanoyl, iso-C16) + Glycerol  (cytoplasm)
   Genes: HMPREF9218_RS04140

18. isoheptadecanoyl-CDPdiacylglycerol-serine O-phosphatidyltransferase, EC 2.7.8.8
   CDP-1,2-diisoheptadecanoylglycerol (15-methyl-hexadecanoyl, iso-C17) + L-serine -> CMP + H+ + Phosphatidylserine (15-methyl-hexadecanoyl, iso-C17)  (cytoplasm)

19. isoheptadecanoyl-phosphatidylserine decarboxylase, EC 4.1.1.65
   H+ + Phosphatidylserine (15-methyl-hexadecanoyl, iso-C17) -> CO2 + Phosphatidylethanolamine (15-methyl-hexadecanoyl, iso-C17)  (cytoplasm)

20. isoheptadecanoyl-glycerol-3-phosphate O-acyltransferase, EC 2.3.1.15
   Glycerol 3-phosphate + fa11coa, Iso-C17:0 CoA Isoheptadecanoyl-CoA -> 1-isoheptadecanoyl-sn-glycerol 3-phosphate (15-methyl-hexadecanoyl, iso-C17) + CoA  (cytoplasm)
   Genes: HMPREF9218_RS02830 and HMPREF9218_RS05745

21. anteisoheptadecanoyl-1-acylglycerol-3-phosphate O-acyltransferase, EC 2.3.1.51
   1-anteisoheptadecanoyl-sn-glycerol 3-phosphate (14-methyl-hexadecanoyl, anteiso-C17) + fa12coa,Anteiso-C17:0 CoA Anteisoheptadecanoyl-CoA -> CoA + 1,2-dianteisoheptadecanoyl-sn-glycerol 3-phosphate (14-methyl-hexadecanoyl, anteiso-C17)  (cytoplasm)
   Genes: HMPREF9218_RS02560 or WP_006736057.1

22. anteisoheptadecanoyl-phosphatidate cytidylyltransferase, EC 2.7.7.41
   CTP + H+ + 1,2-dianteisoheptadecanoyl-sn-glycerol 3-phosphate (14-methyl-hexadecanoyl, anteiso-C17) -> CDP-1,2-dianteisoheptadecanoylglycerol (14-methyl-hexadecanoyl, anteiso-C17) + Diphosphate  (cytoplasm)
   Genes: HMPREF9218_RS02525 or WP_006729134.1

23. anteisoheptadecanoyl-CDPdiacylglycerolsn-glycerol-3-phosphate 3-phosphatidyltransferase, EC 2.7.8.5
   CDP-1,2-dianteisoheptadecanoylglycerol (14-methyl-hexadecanoyl, anteiso-C17) + Glycerol 3-phosphate -> CMP + H+ + Phosphatidylglycerophosphate (14-methyl-hexadecanoyl, anteiso-C17)  (cytoplasm)
   Genes: WP_006730064.1 or HMPREF9218_RS03045

24. anteisoheptadecanoyl-Phosphatidylglycerophosphate phosphohydrolase, EC 3.1.3.27
   H2O + Phosphatidylglycerophosphate (14-methyl-hexadecanoyl, anteiso-C17) -> Phosphatidylglycerol (14-methyl-hexadecanoyl, anteiso-C17) + phosphate  (cytoplasm)

25. anteisoheptadecanoyl-CDPdiacylglycerol-serine O-phosphatidyltransferase, EC 2.7.8.8
   CDP-1,2-dianteisoheptadecanoylglycerol (14-methyl-hexadecanoyl, anteiso-C17) + L-serine -> CMP + H+ + Phosphatidylserine (14-methyl-hexadecanoyl, anteiso-C17)  (cytoplasm)

26. anteisoheptadecanoyl-phosphatidylserine decarboxylase, EC 4.1.1.65
   H+ + Phosphatidylserine (14-methyl-hexadecanoyl, anteiso-C17) -> CO2 + Phosphatidylethanolamine (14-methyl-hexadecanoyl, anteiso-C17)  (cytoplasm)

27. anteisoheptadecanoyl-glycerol-3-phosphate O-acyltransferase, EC 2.3.1.15
   fa12coa,Anteiso-C17:0 CoA Anteisoheptadecanoyl-CoA + Glycerol 3-phosphate -> 1-anteisoheptadecanoyl-sn-glycerol 3-phosphate (14-methyl-hexadecanoyl, anteiso-C17) + CoA  (cytoplasm)
   Genes: HMPREF9218_RS02830 and HMPREF9218_RS05745

28. N-Acyl-L-amino-acid amidohydrolase
   N-Acyl-L-amino acid + H2O <-> R total + H+ + L-2-Amino acid  (cytoplasm)
   Genes: WP_006736294.1

29. CTP:D-fructose-6-phosphate 1-phosphotransferase
   CTP + D-Fructose 6-phosphate <-> CDP + D-Fructose 1,6-bisphosphate + H+  (cytoplasm)
   Genes: HMPREF9218_RS04495 or HMPREF9218_RS04500

30. diacylglycerol kinase (n-C12:0), EC 2.7.1.107
   1,2-Diacyl-sn-glycerol (didodecanoyl, n-C12:0) + ATP -> ADP + H+ + 1,2-didodecanoyl-sn-glycerol 3-phosphate  (cytoplasm)
   Genes: WP_006731693.1 or WP_006730628.1

31. CDP-diacylglycerol synthetase (n-C12:0), EC 2.7.7.41
   CTP + H+ + 1,2-didodecanoyl-sn-glycerol 3-phosphate -> CDP-1,2-didodecanoylglycerol + Diphosphate  (cytoplasm)
   Genes: WP_006729134.1 or HMPREF9218_RS02525

32. Phosphatidylglycerol synthase (n-C12:0), EC 2.7.8.5
   CDP-1,2-didodecanoylglycerol + Glycerol 3-phosphate -> CMP + H+ + Phosphatidylglycerophosphate (didodecanoyl, n-C12:0)  (cytoplasm)
   Genes: HMPREF9218_RS03045 or WP_006730064.1

33. diacylglycerol kinase (n-C14:0), EC 2.7.1.107
   1,2-Diacyl-sn-glycerol (ditetradecanoyl, n-C14:0) + ATP -> ADP + H+ + 1,2-ditetradecanoyl-sn-glycerol 3-phosphate  (cytoplasm)
   Genes: WP_006731693.1 or WP_006730628.1

34. CDP-diacylglycerol synthetase (n-C14:0), EC 2.7.7.41
   CTP + H+ + 1,2-ditetradecanoyl-sn-glycerol 3-phosphate -> CDP-1,2-ditetradecanoylglycerol + Diphosphate  (cytoplasm)
   Genes: HMPREF9218_RS02525 or WP_006729134.1

35. Phosphatidylglycerol synthase (n-C14:0), EC 2.7.8.5
   CDP-1,2-ditetradecanoylglycerol + Glycerol 3-phosphate -> CMP + H+ + Phosphatidylglycerophosphate (ditetradecanoyl, n-C14:0)  (cytoplasm)
   Genes: HMPREF9218_RS03045 or WP_006730064.1

36. diacylglycerol kinase (n-C14:1), EC 2.7.1.107
   1,2-Diacyl-sn-glycerol (ditetradec-7-enoyl, n-C14:1) + ATP -> ADP + H+ + 1,2-ditetradec-7-enoyl-sn-glycerol 3-phosphate  (cytoplasm)
   Genes: WP_006731693.1 or WP_006730628.1

37. CDP-diacylglycerol synthetase (n-C14:1), EC 2.7.7.41
   CTP + H+ + 1,2-ditetradec-7-enoyl-sn-glycerol 3-phosphate -> CDP-1,2-ditetradec-7-enoylglycerol + Diphosphate  (cytoplasm)
   Genes: WP_006729134.1 or HMPREF9218_RS02525

38. Phosphatidylglycerol synthase (n-C14:1), EC 2.7.8.5
   CDP-1,2-ditetradec-7-enoylglycerol + Glycerol 3-phosphate -> CMP + H+ + Phosphatidylglycerophosphate (ditetradec-7-enoyl, n-C14:1)  (cytoplasm)
   Genes: HMPREF9218_RS03045 or WP_006730064.1

39. diacylglycerol kinase (n-C16:0), EC 2.7.1.107
   1,2-Diacyl-sn-glycerol (dihexadecanoyl, n-C16:0) + ATP -> ADP + H+ + 1,2-dihexadecanoyl-sn-glycerol 3-phosphate  (cytoplasm)
   Genes: WP_006730628.1 or WP_006731693.1

40. CDP-diacylglycerol synthetase (n-C16:0), EC 2.7.7.41
   CTP + H+ + 1,2-dihexadecanoyl-sn-glycerol 3-phosphate -> CDP-1,2-dihexadecanoylglycerol + Diphosphate  (cytoplasm)
   Genes: HMPREF9218_RS02525 or WP_006729134.1

41. Phosphatidylglycerol synthase (n-C16:0), EC 2.7.8.5
   CDP-1,2-dihexadecanoylglycerol + Glycerol 3-phosphate -> CMP + H+ + Phosphatidylglycerophosphate (dihexadecanoyl, n-C16:0)  (cytoplasm)
   Genes: HMPREF9218_RS03045 or WP_006730064.1

42. diacylglycerol kinase (n-C16:1), EC 2.7.1.107
   1,2-Diacyl-sn-glycerol (dihexadec-9-enoyl, n-C16:1) + ATP -> ADP + H+ + 1,2-dihexadec-9-enoyl-sn-glycerol 3-phosphate  (cytoplasm)
   Genes: WP_006731693.1 or WP_006730628.1

43. CDP-diacylglycerol synthetase (n-C16:1), EC 2.7.7.41
   CTP + H+ + 1,2-dihexadec-9-enoyl-sn-glycerol 3-phosphate -> CDP-1,2-dihexadec-9-enoylglycerol + Diphosphate  (cytoplasm)
   Genes: WP_006729134.1 or HMPREF9218_RS02525

44. Phosphatidylglycerol synthase (n-C16:1), EC 2.7.8.5
   CDP-1,2-dihexadec-9-enoylglycerol + Glycerol 3-phosphate -> CMP + H+ + Phosphatidylglycerophosphate (dihexadec-9-enoyl, n-C16:1)  (cytoplasm)
   Genes: HMPREF9218_RS03045 or WP_006730064.1

45. diacylglycerol kinase (n-C18:0), EC 2.7.1.107
   1,2-Diacyl-sn-glycerol (dioctadecanoyl, n-C18:0) + ATP -> ADP + H+ + 1,2-dioctadecanoyl-sn-glycerol 3-phosphate  (cytoplasm)
   Genes: WP_006730628.1 or WP_006731693.1

46. CDP-diacylglycerol synthetase (n-C18:0), EC 2.7.7.41
   CTP + H+ + 1,2-dioctadecanoyl-sn-glycerol 3-phosphate -> CDP-1,2-dioctadecanoylglycerol + Diphosphate  (cytoplasm)
   Genes: HMPREF9218_RS02525 or WP_006729134.1

47. Phosphatidylglycerol synthase (n-C18:0), EC 2.7.8.5
   CDP-1,2-dioctadecanoylglycerol + Glycerol 3-phosphate -> CMP + H+ + Phosphatidylglycerophosphate (dioctadecanoyl, n-C18:0)  (cytoplasm)
   Genes: WP_006730064.1 or HMPREF9218_RS03045

48. phosphatidylglycerol phosphate phosphatase (n-C18:0), EC 3.1.3.27
   H2O + Phosphatidylglycerophosphate (dioctadecanoyl, n-C18:0) -> Phosphatidylglycerol (dioctadecanoyl, n-C18:0) + phosphate  (cytoplasm)

49. Phosphatidylserine syntase (n-C18:0), EC 2.7.8.8
   CDP-1,2-dioctadecanoylglycerol + L-serine -> CMP + H+ + phosphatidylserine (dioctadecanoyl, n-C18:0)  (cytoplasm)

50. Phosphatidylserine decarboxylase (n-C18:0), EC 4.1.1.65
   H+ + phosphatidylserine (dioctadecanoyl, n-C18:0) -> CO2 + phosphatidylethanolamine (dioctadecanoyl, n-C18:0)  (cytoplasm)

51. diacylglycerol kinase (n-C18:1), EC 2.7.1.107
   1,2-Diacyl-sn-glycerol (dioctadec-11-enoyl, n-C18:1) + ATP -> ADP + H+ + 1,2-dioctadec-11-enoyl-sn-glycerol 3-phosphate  (cytoplasm)
   Genes: WP_006730628.1 or WP_006731693.1

52. CDP-diacylglycerol synthetase (n-C18:1), EC 2.7.7.41
   CTP + H+ + 1,2-dioctadec-11-enoyl-sn-glycerol 3-phosphate -> CDP-1,2-dioctadec-11-enoylglycerol + Diphosphate  (cytoplasm)
   Genes: HMPREF9218_RS02525 or WP_006729134.1

53. Phosphatidylglycerol synthase (n-C18:1), EC 2.7.8.5
   CDP-1,2-dioctadec-11-enoylglycerol + Glycerol 3-phosphate -> CMP + H+ + Phosphatidylglycerophosphate (dioctadec-11-enoyl, n-C18:1)  (cytoplasm)
   Genes: WP_006730064.1 or HMPREF9218_RS03045

54. Ethanolamine-Phosphate Cytidylyltransferase, EC 2.7.7.14
   (2-Aminoethyl)phosphonate + CTP + H+ -> CMP-2-aminoethylphosphonate + Diphosphate  (cytoplasm)
   Genes: HMPREF9218_RS05205

55. Glycerol 1,2-cyclic phosphate 2-glycerophosphohydrolase
   Glycerol 1,2-cyclic phosphate + H2O <-> DL-Glyceryl 1-phosphate  (cytoplasm)
   Genes: WP_006736180.1

56. Glycerophosphodiester Phosphodiesterase (Glycerophosphocholine), EC 3.1.4.2, 3.1.4.46
   sn-Glycero-3-phosphocholine + H2O -> Choline + Glycerol 3-phosphate + H+  (cytoplasm)
   Genes: HMPREF9218_RS04980 or HMPREF9218_RS03175 or WP_006736180.1

57. Choline dehydrogenase (NADP)
   Choline + NADP+ <-> betaine aldehyde + H+ + NADPH  (cytoplasm)
   Genes: HMPREF9218_RS00495

58. Choline Kinase, EC 2.7.1.32
   ATP + Choline -> ADP + choline phosphate(1-) + H+  (cytoplasm)
   Genes: WP_006736233.1 or HMPREF9218_RS05620

59. glycerol-3-phosphate acyltransferase (C12:0), EC 2.3.1.15
   Dodecanoyl-ACP (n-C12:0ACP) + Glycerol 3-phosphate -> 1-acyl-sn-glycerol 3-phosphate(2-) + acyl carrier protein  (cytoplasm)
   Genes: HMPREF9218_RS05745 and HMPREF9218_RS02830

60. 1-tetradecanoyl-sn-glycerol 3-phosphate O-acyltransferase (n-C12:0), EC 2.3.1.51
   1-acyl-sn-glycerol 3-phosphate(2-) + Dodecanoyl-ACP (n-C12:0ACP) -> acyl carrier protein + 1,2-didodecanoyl-sn-glycerol 3-phosphate  (cytoplasm)
   Genes: HMPREF9218_RS02560 or WP_006736057.1

61. glycerol-3-phosphate acyltransferase (C14:0), EC 2.3.1.15
   Glycerol 3-phosphate + Myristoyl-ACP (n-C14:0ACP) -> 1-tetradecanoyl-sn-glycerol 3-phosphate + acyl carrier protein  (cytoplasm)
   Genes: HMPREF9218_RS02830 and HMPREF9218_RS05745

62. myristoyl-1-acylglycerol-3-phosphate O-acyltransferase, EC 2.3.1.51
   1-tetradecanoyl-sn-glycerol 3-phosphate + Tetradecanoyl-CoA (n-C14:0CoA) -> CoA + 1,2-ditetradecanoyl-sn-glycerol 3-phosphate  (cytoplasm)
   Genes: WP_006736057.1 or HMPREF9218_RS02560

63. 1-tetradecanoyl-sn-glycerol 3-phosphate O-acyltransferase (n-C14:0), EC 2.3.1.51
   1-tetradecanoyl-sn-glycerol 3-phosphate + Myristoyl-ACP (n-C14:0ACP) -> acyl carrier protein + 1,2-ditetradecanoyl-sn-glycerol 3-phosphate  (cytoplasm)
   Genes: HMPREF9218_RS02560 or WP_006736057.1

64. glycerol-3-phosphate acyltransferase (C14:1), EC 2.3.1.15
   Glycerol 3-phosphate + cis-tetradec-7-enoyl-[acyl-carrier protein] (n-C14:1) -> 1-tetradec-7-enoyl-sn-glycerol 3-phosphate + acyl carrier protein  (cytoplasm)
   Genes: HMPREF9218_RS05745 and HMPREF9218_RS02830

65. 1-tetradec-7-enoyl-sn-glycerol 3-phosphate O-acyltransferase (n-C14:1), EC 2.3.1.51
   1-tetradec-7-enoyl-sn-glycerol 3-phosphate + cis-tetradec-7-enoyl-[acyl-carrier protein] (n-C14:1) -> acyl carrier protein + 1,2-ditetradec-7-enoyl-sn-glycerol 3-phosphate  (cytoplasm)
   Genes: WP_006736057.1 or HMPREF9218_RS02560

66. glycerol-3-phosphate acyltransferase (C16:0), EC 2.3.1.15
   Glycerol 3-phosphate + Palmitoyl-ACP (n-C16:0ACP) -> 1-hexadecanoyl-sn-glycerol 3-phosphate + acyl carrier protein  (cytoplasm)
   Genes: HMPREF9218_RS02830 and HMPREF9218_RS05745

67. palmitoyl-1-acylglycerol-3-phosphate O-acyltransferase, EC 2.3.1.51
   1-hexadecanoyl-sn-glycerol 3-phosphate + Palmitoyl-CoA (n-C16:0CoA) -> CoA + 1,2-dihexadecanoyl-sn-glycerol 3-phosphate  (cytoplasm)
   Genes: WP_006736057.1 or HMPREF9218_RS02560

68. 1-hexadecanoyl-sn-glycerol 3-phosphate O-acyltransferase (n-C16:0), EC 2.3.1.51
   1-hexadecanoyl-sn-glycerol 3-phosphate + Palmitoyl-ACP (n-C16:0ACP) -> acyl carrier protein + 1,2-dihexadecanoyl-sn-glycerol 3-phosphate  (cytoplasm)
   Genes: WP_006736057.1 or HMPREF9218_RS02560

69. glycerol-3-phosphate acyltransferase (C16:1), EC 2.3.1.15
   Glycerol 3-phosphate + cis-hexadec-9-enoyl-[acyl-carrier protein] (n-C16:1) -> 1-hexadec-9-enoyl-sn-glycerol 3-phosphate + acyl carrier protein  (cytoplasm)
   Genes: HMPREF9218_RS05745 and HMPREF9218_RS02830

70. 1-hexadec-7-enoyl-sn-glycerol 3-phosphate O-acyltransferase (n-C16:1), EC 2.3.1.51
   1-hexadec-9-enoyl-sn-glycerol 3-phosphate + cis-hexadec-9-enoyl-[acyl-carrier protein] (n-C16:1) -> acyl carrier protein + 1,2-dihexadec-9-enoyl-sn-glycerol 3-phosphate  (cytoplasm)
   Genes: HMPREF9218_RS02560 or WP_006736057.1

71. glycerol-3-phosphate acyltransferase (C18:0), EC 2.3.1.15
   Glycerol 3-phosphate + Octadecanoyl-ACP (n-C18:0ACP) -> 1-octadecanoyl-sn-glycerol 3-phosphate + acyl carrier protein  (cytoplasm)
   Genes: HMPREF9218_RS05745 and HMPREF9218_RS02830

72. stearoyl-1-acylglycerol-3-phosphate O-acyltransferase, EC 2.3.1.51
   1-octadecanoyl-sn-glycerol 3-phosphate + Stearoyl-CoA (n-C18:0CoA) -> CoA + 1,2-dioctadecanoyl-sn-glycerol 3-phosphate  (cytoplasm)
   Genes: HMPREF9218_RS02560 or WP_006736057.1

73. 1-octadecanoyl-sn-glycerol 3-phosphate O-acyltransferase (n-C18:0), EC 2.3.1.51
   1-octadecanoyl-sn-glycerol 3-phosphate + Octadecanoyl-ACP (n-C18:0ACP) -> acyl carrier protein + 1,2-dioctadecanoyl-sn-glycerol 3-phosphate  (cytoplasm)
   Genes: WP_006736057.1 or HMPREF9218_RS02560

74. glycerol-3-phosphate acyltransferase (C18:1), EC 2.3.1.15
   Glycerol 3-phosphate + cis-octadec-11-enoyl-[acyl-carrier protein] (n-C18:1) -> 1-octadec-11-enoyl-sn-glycerol 3-phosphate + acyl carrier protein  (cytoplasm)
   Genes: HMPREF9218_RS05745 and HMPREF9218_RS02830

75. 1-octadec-7-enoyl-sn-glycerol 3-phosphate O-acyltransferase (n-C18:1), EC 2.3.1.51
   1-octadec-11-enoyl-sn-glycerol 3-phosphate + cis-octadec-11-enoyl-[acyl-carrier protein] (n-C18:1) -> acyl carrier protein + 1,2-dioctadec-11-enoyl-sn-glycerol 3-phosphate  (cytoplasm)
   Genes: WP_006736057.1 or HMPREF9218_RS02560

76. anteisopentadecanoyl-glycerol-3-phosphate O-acyltransferase, EC 2.3.1.15
   fa4coa,Anteiso-C15:0 CoA Anteisopentadecanoyl-CoA + Glycerol 3-phosphate + H+ -> 1-anteisopentadecanoyl-sn-glycerol 3-phosphate (12-methyl-tetradecanoyl, anteiso-C15) + CoA  (cytoplasm)
   Genes: HMPREF9218_RS05745 and HMPREF9218_RS02830

77. anteisopentadecanoyl-1-acylglycerol-3-phosphate O-acyltransferase, EC 2.3.1.51
   1-anteisopentadecanoyl-sn-glycerol 3-phosphate (12-methyl-tetradecanoyl, anteiso-C15) + fa4coa,Anteiso-C15:0 CoA Anteisopentadecanoyl-CoA -> CoA + H+ + 1,2-dianteisopentadecanoyl-sn-glycerol 3-phosphate (12-methyl-tetradecanoyl, anteiso-C15)  (cytoplasm)
   Genes: WP_006736057.1 or HMPREF9218_RS02560

78. anteisopentadecanoyl-phosphatidate cytidylyltransferase, EC 2.7.7.41
   CTP + H+ + 1,2-dianteisopentadecanoyl-sn-glycerol 3-phosphate (12-methyl-tetradecanoyl, anteiso-C15) -> CDP-1,2-dianteisopentadecanoylglycerol (12-methyl-tetradecanoyl, anteiso-C15) + Diphosphate  (cytoplasm)
   Genes: WP_006729134.1 or HMPREF9218_RS02525

79. anteisopentadecanoyl-CDPdiacylglycerolsn-glycerol-3-phosphate 3-phosphatidyltransferase, EC 2.7.8.5
   CDP-1,2-dianteisopentadecanoylglycerol (12-methyl-tetradecanoyl, anteiso-C15) + Glycerol 3-phosphate -> CMP + H+ + Phosphatidylglycerophosphate (12-methyl-tetradecanoyl, anteiso-C15)  (cytoplasm)
   Genes: HMPREF9218_RS03045 or WP_006730064.1

80. isotetradecanoyl-glycerol-3-phosphate O-acyltransferase, EC 2.3.1.15
   Glycerol 3-phosphate + H+ + fa1coa,Iso-C14:0 CoA Isotetradecanoyl-CoA -> 1-isotetradecanoyl-sn-glycerol 3-phosphate (12-methyl-tridecanoyl, iso-C14) + CoA  (cytoplasm)
   Genes: HMPREF9218_RS05745 and HMPREF9218_RS02830

81. isotetradecanoyl-1-acylglycerol-3-phosphate O-acyltransferase, EC 2.3.1.51
   1-isotetradecanoyl-sn-glycerol 3-phosphate (12-methyl-tridecanoyl, iso-C14) + fa1coa,Iso-C14:0 CoA Isotetradecanoyl-CoA -> CoA + H+ + 1,2-diisotetradecanoyl-sn-glycerol 3-phosphate (12-methyl-tridecanoyl, iso-C14)  (cytoplasm)
   Genes: HMPREF9218_RS02560 or WP_006736057.1

82. isotetradecanoyl-phosphatidate cytidylyltransferase, EC 2.7.7.41
   CTP + H+ + 1,2-diisotetradecanoyl-sn-glycerol 3-phosphate (12-methyl-tridecanoyl, iso-C14) -> CDP-1,2-diisotetradecanoylglycerol (12-methyl-tridecanoyl, iso-C14) + Diphosphate  (cytoplasm)
   Genes: HMPREF9218_RS02525 or WP_006729134.1

83. isotetradecanoyl-CDPdiacylglycerolsn-glycerol-3-phosphate 3-phosphatidyltransferase, EC 2.7.8.5
   CDP-1,2-diisotetradecanoylglycerol (12-methyl-tridecanoyl, iso-C14) + Glycerol 3-phosphate -> CMP + H+ + Phosphatidylglycerophosphate (12-methyltridecanoyl, iso-C14)  (cytoplasm)
   Genes: HMPREF9218_RS03045 or WP_006730064.1

84. isopentadecanoyl-glycerol-3-phosphate O-acyltransferase, EC 2.3.1.15
   Glycerol 3-phosphate + H+ + fa3coa,Iso-C15:0 CoA Isopentadecanoyl-CoA -> 1-isopentadecanoyl-sn-glycerol 3-phosphate (13-methyl-tetradecanoyl, iso-C15) + CoA  (cytoplasm)
   Genes: HMPREF9218_RS05745 and HMPREF9218_RS02830

85. isopentadecanoyl-1-acylglycerol-3-phosphate O-acyltransferase, EC 2.3.1.51
   1-isopentadecanoyl-sn-glycerol 3-phosphate (13-methyl-tetradecanoyl, iso-C15) + fa3coa,Iso-C15:0 CoA Isopentadecanoyl-CoA -> CoA + H+ + 1,2-diisopentadecanoyl-sn-glycerol 3-phosphate (13-methyl-tetradecanoyl, iso-C15)  (cytoplasm)
   Genes: WP_006736057.1 or HMPREF9218_RS02560

86. isopentadecanoyl-phosphatidate cytidylyltransferase, EC 2.7.7.41
   CTP + H+ + 1,2-diisopentadecanoyl-sn-glycerol 3-phosphate (13-methyl-tetradecanoyl, iso-C15) -> CDP-1,2-diisopentadecanoylglycerol (13-methyl-tetradecanoyl, iso-C15) + Diphosphate  (cytoplasm)
   Genes: WP_006729134.1 or HMPREF9218_RS02525

87. isopentadecanoyl-CDPdiacylglycerolsn-glycerol-3-phosphate 3-phosphatidyltransferase, EC 2.7.8.5
   CDP-1,2-diisopentadecanoylglycerol (13-methyl-tetradecanoyl, iso-C15) + Glycerol 3-phosphate -> CMP + H+ + Phosphatidylglycerophosphate (13-methyltetradecanoyl, iso-C15)  (cytoplasm)
   Genes: WP_006730064.1 or HMPREF9218_RS03045

88. isohexadecanoyl-glycerol-3-phosphate O-acyltransferase, EC 2.3.1.15
   Glycerol 3-phosphate + H+ + fa6coa,Iso-C16:0 CoA Isohexadecanoyl-CoA -> 1-isohexadecanoyl-sn-glycerol 3-phosphate (14-methyl-pentadecanoyl, iso-C16) + CoA  (cytoplasm)
   Genes: HMPREF9218_RS05745 and HMPREF9218_RS02830

89. isohexadecanoyl-1-acylglycerol-3-phosphate O-acyltransferase, EC 2.3.1.51
   1-isohexadecanoyl-sn-glycerol 3-phosphate (14-methyl-pentadecanoyl, iso-C16) + fa6coa,Iso-C16:0 CoA Isohexadecanoyl-CoA -> CoA + H+ + 1,2-diisohexadecanoyl-sn-glycerol 3-phosphate (14-methyl-pentadecanoyl, iso-C16)  (cytoplasm)
   Genes: HMPREF9218_RS02560 or WP_006736057.1

90. isohexadecanoyl-phosphatidate cytidylyltransferase, EC 2.7.7.41
   CTP + H+ + 1,2-diisohexadecanoyl-sn-glycerol 3-phosphate (14-methyl-pentadecanoyl, iso-C16) -> CDP-1,2-diisohexadecanoylglycerol (14-methyl-pentadecanoyl, iso-C16) + Diphosphate  (cytoplasm)
   Genes: HMPREF9218_RS02525 or WP_006729134.1

91. isohexadecanoyl-CDPdiacylglycerolsn-glycerol-3-phosphate 3-phosphatidyltransferase, EC 2.7.8.5
   CDP-1,2-diisohexadecanoylglycerol (14-methyl-pentadecanoyl, iso-C16) + Glycerol 3-phosphate -> CMP + H+ + Phosphatidylglycerophosphate (14-methylpentadecanoyl, iso-C16)  (cytoplasm)
   Genes: HMPREF9218_RS03045 or WP_006730064.1

92. glycerol-3-phosphate cytidylyltransferase, EC 2.7.7.39
   CTP + Glycerol 3-phosphate + H+ -> CDPglycerol + Diphosphate  (cytoplasm)
   Genes: HMPREF9218_RS06195 or tagD

93. Glycerol-3-Phosphate Dehydrogenase (NAD), EC 1.1.1.94
   Glycerol 3-phosphate + NAD+ <-> Dihydroxyacetone phosphate + H+ + NADH  (cytoplasm)
   Genes: HMPREF9218_RS06385 or HMPREF9218_RS06385

94. Alkaline Phosphatase, EC 3.1.3.1
   Dihydroxyacetone phosphate + H2O -> glycerone + phosphate  (cytoplasm)
   Genes: WP_006735848.1

95. glycerol-3-phosphate dehydrogenase (NADP), EC 1.1.1.94
   Glycerol 3-phosphate + NADP+ -> Dihydroxyacetone phosphate + H+ + NADPH  (cytoplasm)
   Genes: HMPREF9218_RS06385 or HMPREF9218_RS06385

96. glycerol-3-phosphate dehydrogenase (ubiquinone-8), EC 1.1.99.5
   Glycerol 3-phosphate + Ubiquinone-8 -> Dihydroxyacetone phosphate + Ubiquinol-8  (cytoplasm)
   Genes: WP_006733564.1

97. glycerol 3 phosphate dehydrogenase FAD, EC 1.1.5.3
   FAD + Glycerol 3-phosphate -> Dihydroxyacetone phosphate + FADH2  (cytoplasm)
   Genes: WP_006733564.1

98. Glycerophosphodiester glycerophosphohydrolase
   Glycerophosphodiester + H2O <-> Glycerol 3-phosphate + H+ + alcohol  (cytoplasm)
   Genes: WP_006736180.1

99. Glycerophosphodiester phosphodiesterase (Glycerophosphoethanolamine), EC 3.1.4.46
   sn-Glycero-3-phosphoethanolamine + H2O -> Ethanolamine + Glycerol 3-phosphate + H+  (cytoplasm)
   Genes: HMPREF9218_RS04980 or HMPREF9218_RS03175 or WP_006736180.1

100. Glycerophosphodiester phosphodiesterase (Glycerophosphoglycerol), EC 3.1.4.46
   Glycerophosphoglycerol + H2O -> Glycerol 3-phosphate + Glycerol + H+  (cytoplasm)
   Genes: HMPREF9218_RS03175 or HMPREF9218_RS04980

101. anteisoheptadecanoyl-Diacylglycerol kinase, EC 2.7.1.107
   1,2-Dianteisoheptadecanoyl-sn-glycerol + ATP -> ADP + H+ + 1,2-dianteisoheptadecanoyl-sn-glycerol 3-phosphate (14-methyl-hexadecanoyl, anteiso-C17)  (cytoplasm)
   Genes: WP_006730628.1 or WP_006731693.1

102. anteisopentadecanoyl-Diacylglycerol kinase, EC 2.7.1.107
   1,2-Dianteisopentadecanoyl-sn-glycerol + ATP -> ADP + H+ + 1,2-dianteisopentadecanoyl-sn-glycerol 3-phosphate (12-methyl-tetradecanoyl, anteiso-C15)  (cytoplasm)
   Genes: WP_006731693.1 or WP_006730628.1

103. isoheptadecanoyl-Diacylglycerol kinase, EC 2.7.1.107
   1,2-Diisoheptadecanoyl-sn-glycerol + ATP -> ADP + H+ + 1,2-diisoheptadecanoyl-sn-glycerol 3-phosphate (15-methyl-hexadecanoyl, iso-C17)  (cytoplasm)
   Genes: WP_006730628.1 or WP_006731693.1

104. isohexadecanoyl-Diacylglycerol kinase, EC 2.7.1.107
   1,2-Diisohexadecanoyl-sn-glycerol + ATP -> ADP + H+ + 1,2-diisohexadecanoyl-sn-glycerol 3-phosphate (14-methyl-pentadecanoyl, iso-C16)  (cytoplasm)
   Genes: WP_006730628.1 or WP_006731693.1

105. isopentadecanoyl-Diacylglycerol kinase, EC 2.7.1.107
   1,2-Diisopentadecanoyl-sn-glycerol + ATP -> ADP + H+ + 1,2-diisopentadecanoyl-sn-glycerol 3-phosphate (13-methyl-tetradecanoyl, iso-C15)  (cytoplasm)
   Genes: WP_006731693.1 or WP_006730628.1

106. isotetradecanoyl-Diacylglycerol kinase, EC 2.7.1.107
   1,2-Diisotetradecanoyl-sn-glycerol + ATP -> ADP + H+ + 1,2-diisotetradecanoyl-sn-glycerol 3-phosphate (12-methyl-tridecanoyl, iso-C14)  (cytoplasm)
   Genes: WP_006731693.1 or WP_006730628.1

107. Lysolecithin 2,3-acylmutase
   2-Acyl-Sn-Glycero-3-Phosphocholine <-> lysophosphatidylcholine  (cytoplasm)
   Genes: glmM or HMPREF9218_RS00605

108. Malonyl-ACP synthase
   Acetoacetyl-ACP + CO2 + CoA -> Acetyl-CoA + H+ + Malonyl-[acyl-carrier protein]  (cytoplasm)

109. apolipoprotein N acyl transferase, EC 2.3.1.-
   Acetyl-CoA + H2O + 2,3,4,5-Tetrahydrodipicolinate <-> N Acetyl L 2 amino 6 oxopimelate + CoA  (cytoplasm)
   Genes: 879303.3.630.peg

110. Phosphoethanolamine Cytidyltransferase, EC 2.7.7.14
   CTP + O-phosphonatoethanaminium(1-) + H+ -> CDP-ethanolamine(1-) + Diphosphate  (cytoplasm)
   Genes: HMPREF9218_RS05205

111. Alkyl Acylglycerol Phosphoethanolamine Transferase
   1-alkyl 2-acylglycerol + CDP-ethanolamine(1-) + H+ -> 1-alkyl 2-acylglycerol 3-phosphoethanolamine + CMP + H2O  (cytoplasm)
   Genes: HMPREF9218_RS00200 or WP_006735838.1

Subsystem: Glycerophospholipid metabolism